One subsystem of 1249652.3 (emmamglass/Bacterial_Pathogens_GENRE_Database), a genome-scale metabolic model of Ehrlichia chaffeensis str. Jax: 3 reactions and 5 genes.
The model file names no subsystems; reactions are grouped by the subsystem or pathway that their identifiers have in BiGG, VMH, KEGG or MetaCyc, so a group may be only a fragment of its pathway.
Gene identifiers with a prefix, such as ech:ECH_0992, appear to be sequence matches in KEGG and can belong to other species.

- NAD + Glycine + Tetrahydrofolate <=> NADH + CO2 + NH3 + 5-10-Methylenetetrahydrofolate in the cytosol. Aminomethyltransferase (EC 1.4.4.2, 1.8.1.4, 2.1.2.10), encoded by ech:ECH_0992 or ech:ECH_0509 or mym:A176_000558.
- 2-Phosphoglycolate + H2O => Glycolate + Phosphate in the cytosol. Phosphoglycolate Phosphatase, Glyoxysomal (EC 3.1.3.18), encoded by ech:ECH_0332.
- NAD + Formate => NADH + CO2 in the cytosol. Nad+ Oxidoreductase (EC 1.17.1.9, 1.2.1.2), encoded by hyl:LPB072_06730.

Genes: ech:ECH_0992, ech:ECH_0509, mym:A176_000558, ech:ECH_0332, hyl:LPB072_06730

Subsystem: Glyoxylate and dicarboxylate metabolism